One subsystem of blankName (saracardoso/Metabolic_Models), a genome-scale metabolic model of Homo sapiens: 12 reactions and 6 genes.

- H+ + myristoyl-CoA + NADPH + O2 → (9E)-tetradecenoyl-CoA + 2 H2O + NADP+ in the cytosol. MAR02281 (EC 1.14.19.1), encoded by SCD or SCD5.
- H+ + myristoyl-CoA + NADPH + O2 → (7Z)-tetradecenoyl-CoA + 2 H2O + NADP+ in the cytosol. MAR02282 (EC 1.14.19.1), encoded by SCD or SCD5.
- H+ + myristoyl-CoA + NADPH + O2 → 5-tetradecenoyl-CoA + 2 H2O + NADP+ in the cytosol. MAR02284 (EC 1.14.19.1), encoded by SCD or SCD5.
- H+ + NADPH + O2 + palmitoyl-CoA → 2 H2O + NADP+ + palmitoleoyl-CoA in the cytosol. MAR02286 (EC 1.14.19.1), encoded by SCD or SCD5.
- H+ + NADPH + O2 + palmitoyl-CoA → 7-hexadecenoyl-CoA + 2 H2O + NADP+ in the cytosol. MAR02287 (EC 1.14.19.1), encoded by SCD or SCD5.
- H+ + NADPH + O2 + stearoyl-CoA → (13Z)-octadecenoyl-CoA + 2 H2O + NADP+ in the cytosol. MAR02292 (EC 1.14.19.1), encoded by SCD or SCD5.
- H+ + NADPH + O2 + stearoyl-CoA → cis-vaccenoyl-CoA + 2 H2O + NADP+ in the cytosol. MAR02293 (EC 1.14.19.1), encoded by SCD or SCD5.
- H+ + NADPH + O2 + stearoyl-CoA → 2 H2O + NADP+ + oleoyl-CoA in the cytosol. MAR02294 (EC 1.14.19.1), encoded by SCD or SCD5 or FADS6.
- H+ + NADPH + O2 + oleoyl-CoA → (6Z,9Z)-octadecadienoyl-CoA + 2 H2O + NADP+ in the cytosol. MAR02359 (EC 1.14.19.-), encoded by FADS2 or FADS1 or FADS3.
- H+ + NADPH + O2 + stearoyl-CoA → (9E)-octadecenoyl-CoA + 2 H2O + NADP+ in the cytosol. MAR02295 (EC 1.14.19.1), encoded by SCD or SCD5.
- H+ + NADPH + O2 + stearoyl-CoA → (7Z)-octadecenoyl-CoA + 2 H2O + NADP+ in the cytosol. MAR02296 (EC 1.14.19.1), encoded by SCD or SCD5.
- (8Z,11Z)-eicosadienoyl-CoA + H+ + NADPH + O2 → (5Z,8Z,11Z)-eicosatrienoyl-CoA + 2 H2O + NADP+ in the cytosol. MAR02365 (EC 1.14.19.-), encoded by FADS2 or FADS1 or FADS3.

Genes: SCD, SCD5, FADS6, FADS2, FADS1, FADS3

Subsystem: Fatty acid desaturation (even-chain)